TCA cycle I (prokaryotic) in an organism or community that the file does not name
Subsystem of filtered-Reactions.tbl (DriesClose/Validation-PaRMMoSaHN), a genome-scale metabolic model of an organism or community that the file does not name. It holds 15 reactions and 7 genes.

1. acetyl-CoA:oxaloacetate C-acetyltransferase (thioester-hydrolysing) (rxn00256_c0), EC 2.3.3.3, 2.3.3.16, 2.3.3.1, 4.1.3.7
   H2O + Acetyl-CoA + Oxaloacetate → H+ + CoA + Citrate  (cytosol)
   Genes: BCPNCO_05135
   KEGG R00351; MetaNetX MNXR96920

2. citrate hydroxymutase (rxn00973_c0), EC 4.2.1.3, 4.2.1.4
   Citrate ⇌ Isocitrate  (cytosol)
   Genes: BCPNCO_05140 or BCPNCO_16185
   KEGG R01324; MetaNetX MNXR95384

3. isocitrate hydro-lyase (cis-aconitate-forming) (rxn01388_c0), EC 4.2.1.3, 4.2.1.4
   Isocitrate ⇌ H2O + cis-Aconitate  (cytosol)
   Genes: BCPNCO_05140 or BCPNCO_16185
   KEGG R01900; MetaNetX MNXR95387

4. citrate hydro-lyase (cis-aconitate-forming) (rxn00974_c0), EC 4.2.1.3, 4.2.1.4
   Citrate ⇌ H2O + cis-Aconitate  (cytosol)
   Genes: BCPNCO_05140 or BCPNCO_16185
   KEGG R01325; MetaNetX MNXR95386

5. isocitrate hydro-lyase (cis-aconitate-forming) (rxn15280_c0), EC 4.2.1.3, 4.2.1.4
   D-threo-Isocitric acid ⇌ H2O + cis-Aconitate  (cytosol)
   Genes: BCPNCO_05140 or BCPNCO_16185

6. isocitrate hydro-lyase (cis-aconitate-forming) (rxn15281_c0), EC 4.2.1.3, 4.2.1.4
   D-erythro-Isocitric acid ⇌ H2O + cis-Aconitate  (cytosol)
   Genes: BCPNCO_05140 or BCPNCO_16185

7. citrate hydroxymutase (rxn15171_c0), EC 4.2.1.3, 4.2.1.4
   Citrate ⇌ D-threo-Isocitric acid  (cytosol)
   Genes: BCPNCO_05140 or BCPNCO_16185

8. citrate hydroxymutase (rxn15172_c0), EC 4.2.1.3, 4.2.1.4
   Citrate ⇌ D-erythro-Isocitric acid  (cytosol)
   Genes: BCPNCO_05140 or BCPNCO_16185

9. (S)-malate hydro-lyase (fumarate-forming) (rxn00799_c0), EC 4.2.1.2
   L-Malate ⇌ H2O + Fumarate  (cytosol)
   Genes: BCPNCO_01520 or BCPNCO_08550
   KEGG R01082; MetaNetX MNXR99705

10. fumarate reductase (rxn08527_c0), EC 1.3.5.1
   Fumarate + Menaquinol 8 → Succinate + Menaquinone 8  (cytosol)
   Genes: BCPNCO_05405 or BCPNCO_05410

11. fumarate reductase complex (i.e. FRD, involved in anaerobic respiration, repressed in aerobic respiration) (rxn09272_c0), EC 1.3.5.1
   Succinate + Ubiquinone-8 → Fumarate + Ubiquinol-8  (cytosol)
   Genes: BCPNCO_05405 or BCPNCO_05410

12. fumarate reductase (rxn08528_c0), EC 1.3.5.1
   Fumarate + 2-Demethylmenaquinol 8 → Succinate + 2-Demethylmenaquinone 8  (cytosol)
   Genes: BCPNCO_05405 or BCPNCO_05410

13. Succinic dehydrogenase (rxn09417_c0), EC 1.3.5.1
   Succinate + Ubiquinone-6 → Fumarate + Ubiquinol-6  (cytosol)
   Genes: BCPNCO_05405 or BCPNCO_05410

14. succinate dehydrogenase (menaquinol 7:0 proton) (rxn13706_c0), EC 1.3.5.1
   Fumarate [cytosol] + mql7 [extracellular space] ⇌ Succinate [cytosol] + Menaquinone 7 [extracellular space]
   Genes: BCPNCO_05405 or BCPNCO_05410

15. succinate dehydrogenase (methylmenaquinol 7: 0proton) (rxn13707_c0), EC 1.3.5.1
   Fumarate [cytosol] + methymenaquinol 7 [extracellular space] → Succinate [cytosol] + methylmenaquinone 7 [extracellular space]
   Genes: BCPNCO_05405 or BCPNCO_05410

Genes: BCPNCO_05135, BCPNCO_01520, BCPNCO_08550, BCPNCO_05140, BCPNCO_16185, BCPNCO_05405, BCPNCO_05410